Path2Models BMID000000142536: Thiamine metabolism
Organism: Corynebacterium pseudotuberculosis (strain C231)
4 reactions and 4 genes.
The model assigns no subsystems; reactions are grouped by the KEGG pathway of their KEGG reaction, so a group may be only a fragment of its pathway. Arrows are two-way because the pipeline did not curate directions.

1. L-cysteine:[ThiI] sulfurtransferase (MNXR48815_i), EC 2.8.1.7
   L-cysteine zwitterion + [Enzyme]-cysteine <=> L-alanine zwitterion + [Enzyme]-S-sulfanylcysteine  (intracellular)
   Genes: CpC231_0863 or CpC231_1086

2. 1-Deoxy-D-xylulose-5-phosphate pyruvate-lyase (carboxylating) (MNXR1819_i), EC 2.2.1.7
   H(+) + pyruvate + D-glyceraldehyde 3-phosphate <=> CO(2) + 1-deoxy-D-xylulose 5-phosphate(2-)  (intracellular)
   Genes: CpC231_1195

3. ATP:thiamin-phosphate phosphotransferase (MNXR55959_i), EC 2.7.4.16
   ATP + thiamine(1+) monophosphate(2-) <=> ADP + Thiamine diphosphate  (intracellular)
   Genes: CpC231_0916

4. Thiamin diphosphate phosphohydrolase (MNXR55934_i), EC 3.6.1.15
   H2O + Thiamine diphosphate <=> H(+) + thiamine(1+) monophosphate(2-) + phosphate  (intracellular)
   Genes: CpC231_0916

Genes: CpC231_0916, CpC231_0863, CpC231_1086, CpC231_1195